A KEGG organism pathway
Organism: Amycolatopsis sp. CA-230715 (Prokaryotes > Bacteria > Actinomycetota > Amycolatopsis)
Derived from the reference map by orthology, which does not show that the pathway is active here.
Only part of this genome's gene assignments is listed here.

Reactions:
  UDP-N-acetyl-alpha-D-glucosamine => UDP-N-acetyl-3-(1-carboxyvinyl)-D-glucosamine. Phosphoenolpyruvate + UDP-N-acetyl-alpha-D-glucosamine <=> UDP-N-acetyl-3-(1-carboxyvinyl)-D-glucosamine + Orthophosphate (R00660, EC 2.5.1.7). Catalysed by UDP-N-acetylglucosamine 1-carboxyvinyltransferase: murA (HUW46_05988).
  UDP-N-acetyl-3-(1-carboxyvinyl)-D-glucosamine => UDP-N-acetylmuramate. UDP-N-acetylmuramate + NAD+ <=> UDP-N-acetyl-3-(1-carboxyvinyl)-D-glucosamine + NADH + H+ (R03191, EC 1.3.1.98). Catalysed by UDP-N-acetylmuramate dehydrogenase: murB (HUW46_03336).
  UDP-N-acetylmuramate => UDP-N-acetylmuramoyl-L-alanine. ATP + UDP-N-acetylmuramate + L-Alanine <=> ADP + Orthophosphate + UDP-N-acetylmuramoyl-L-alanine (R03193, EC 6.3.2.8). Catalysed by UDP-N-acetylmuramate--alanine ligase: murC (HUW46_00396).
  UDP-N-acetylmuramoyl-L-alanine => UDP-N-acetylmuramoyl-L-alanyl-D-glutamate. ATP + UDP-N-acetylmuramoyl-L-alanine + D-Glutamate <=> ADP + Orthophosphate + UDP-N-acetylmuramoyl-L-alanyl-D-glutamate (R02783, EC 6.3.2.9). Catalysed by UDP-N-acetylmuramoylalanine--D-glutamate ligase: murD (HUW46_00399).
  UDP-N-acetylmuramoyl-L-alanyl-gamma-D-glutamyl-L-lysine + D-Alanyl-D-alanine => UDPMurNAc(oyl-L-Ala-D-gamma-Glu-L-Lys-D-Ala-D-Ala). ATP + UDP-N-acetylmuramoyl-L-alanyl-gamma-D-glutamyl-L-lysine + D-Alanyl-D-alanine <=> ADP + Orthophosphate + UDPMurNAc(oyl-L-Ala-D-gamma-Glu-L-Lys-D-Ala-D-Ala) (R04573, EC 6.3.2.10). Catalysed by UDP-N-acetylmuramoyl-tripeptide--D-alanyl-D-alanine ligase: murF_1 (HUW46_00401).
  UDPMurNAc(oyl-L-Ala-D-gamma-Glu-L-Lys-D-Ala-D-Ala) + di-trans,poly-cis-Undecaprenyl phosphate => MurAc(oyl-L-Ala-D-gamma-Glu-L-Lys-D-Ala-D-Ala)-diphospho-undecaprenol. UDPMurNAc(oyl-L-Ala-D-gamma-Glu-L-Lys-D-Ala-D-Ala) + di-trans,poly-cis-Undecaprenyl phosphate <=> UMP + MurAc(oyl-L-Ala-D-gamma-Glu-L-Lys-D-Ala-D-Ala)-diphospho-undecaprenol (R05629, EC 2.7.8.13). Catalysed by phospho-N-acetylmuramoyl-pentapeptide-transferase: mraY (HUW46_00400).
  MurAc(oyl-L-Ala-D-gamma-Glu-L-Lys-D-Ala-D-Ala)-diphospho-undecaprenol => Undecaprenyl-diphospho-N-acetylmuramoyl-(N-acetylglucosamine)-L-alanyl-gamma-D-glutamyl-L-lysyl-D-alanyl-D-alanine. MurAc(oyl-L-Ala-D-gamma-Glu-L-Lys-D-Ala-D-Ala)-diphospho-undecaprenol + UDP-N-acetyl-alpha-D-glucosamine <=> Undecaprenyl-diphospho-N-acetylmuramoyl-(N-acetylglucosamine)-L-alanyl-gamma-D-glutamyl-L-lysyl-D-alanyl-D-alanine + UDP (R05662, EC 2.4.1.227). Catalysed by UDP-N-acetylglucosamine--N-acetylmuramyl-(pentapeptide) pyrophosphoryl-undecaprenol N-acetylglucosamine transferase: murG_1 (HUW46_00397), murG_2 (HUW46_09297).
  Undecaprenyl-diphospho-N-acetylmuramoyl-(N-acetylglucosamine)-L-alanyl-gamma-D-glutamyl-L-lysyl-D-alanyl-D-alanine => Undecaprenyl-diphospho-N-acetylmuramoyl-(N-acetylglucosamine)-L-alanyl-D-isoglutaminyl-L-lysyl-D-alanyl-D-alanine. ATP + Undecaprenyl-diphospho-N-acetylmuramoyl-(N-acetylglucosamine)-L-alanyl-gamma-D-glutamyl-L-lysyl-D-alanyl-D-alanine + Ammonia <=> ADP + Orthophosphate + Undecaprenyl-diphospho-N-acetylmuramoyl-(N-acetylglucosamine)-L-alanyl-D-isoglutaminyl-L-lysyl-D-alanyl-D-alanine (R05030, EC 6.3.5.13). Catalysed by lipid II isoglutaminyl synthase (glutamine-hydrolysing): cobQ_2 (HUW46_07319); lipid II isoglutaminyl synthase (glutamine-hydrolysing): murF_2 (HUW46_07320).
  UDP-N-acetylmuramoyl-L-alanyl-D-glutamate => UDP-N-acetylmuramoyl-L-alanyl-gamma-D-glutamyl-meso-2,6-diaminopimelate. ATP + UDP-N-acetylmuramoyl-L-alanyl-D-glutamate + meso-2,6-Diaminoheptanedioate <=> ADP + Orthophosphate + UDP-N-acetylmuramoyl-L-alanyl-gamma-D-glutamyl-meso-2,6-diaminopimelate (R02788, EC 6.3.2.13). Catalysed by UDP-N-acetylmuramoyl-L-alanyl-D-glutamate--2,6-diaminopimelate ligase: murE (HUW46_00402).
  UDP-N-acetylmuramoyl-L-alanyl-gamma-D-glutamyl-meso-2,6-diaminopimelate + D-Alanyl-D-alanine => UDP-N-acetylmuramoyl-L-alanyl-D-glutamyl-6-carboxy-L-lysyl-D-alanyl-D-alanine. ATP + UDP-N-acetylmuramoyl-L-alanyl-gamma-D-glutamyl-meso-2,6-diaminopimelate + D-Alanyl-D-alanine <=> ADP + Orthophosphate + UDP-N-acetylmuramoyl-L-alanyl-D-glutamyl-6-carboxy-L-lysyl-D-alanyl-D-alanine (R04617, EC 6.3.2.10). Catalysed by UDP-N-acetylmuramoyl-tripeptide--D-alanyl-D-alanine ligase: murF_1.
  UDP-N-acetylmuramoyl-L-alanyl-D-glutamyl-6-carboxy-L-lysyl-D-alanyl-D-alanine + di-trans,poly-cis-Undecaprenyl phosphate => Undecaprenyl-diphospho-N-acetylmuramoyl-L-alanyl-D-glutamyl-meso-2,6-diaminopimeloyl-D-alanyl-D-alanine. UDP-N-acetylmuramoyl-L-alanyl-D-glutamyl-6-carboxy-L-lysyl-D-alanyl-D-alanine + di-trans,poly-cis-Undecaprenyl phosphate <=> UMP + Undecaprenyl-diphospho-N-acetylmuramoyl-L-alanyl-D-glutamyl-meso-2,6-diaminopimeloyl-D-alanyl-D-alanine (R05630, EC 2.7.8.13). Catalysed by phospho-N-acetylmuramoyl-pentapeptide-transferase: mraY.
  Undecaprenyl-diphospho-N-acetylmuramoyl-L-alanyl-D-glutamyl-meso-2,6-diaminopimeloyl-D-alanyl-D-alanine => Undecaprenyl-diphospho-N-acetylmuramoyl-(N-acetylglucosamine)-L-alanyl-D-glutamyl-meso-2,6-diaminopimeloyl-D-alanyl-D-alanine. Undecaprenyl-diphospho-N-acetylmuramoyl-L-alanyl-D-glutamyl-meso-2,6-diaminopimeloyl-D-alanyl-D-alanine + UDP-N-acetyl-alpha-D-glucosamine <=> Undecaprenyl-diphospho-N-acetylmuramoyl-(N-acetylglucosamine)-L-alanyl-D-glutamyl-meso-2,6-diaminopimeloyl-D-alanyl-D-alanine + UDP (R05032, EC 2.4.1.227). Catalysed by UDP-N-acetylglucosamine--N-acetylmuramyl-(pentapeptide) pyrophosphoryl-undecaprenol N-acetylglucosamine transferase: murG_1, murG_2.
  UDP-N-acetyl-3-(1-carboxyvinyl)-D-glucosamine => UDP-N-acetylmuramate. UDP-N-acetylmuramate + NADP+ <=> UDP-N-acetyl-3-(1-carboxyvinyl)-D-glucosamine + NADPH + H+ (R03192, EC 1.3.1.98). Catalysed by UDP-N-acetylmuramate dehydrogenase: murB.
  D-Alanine <=> D-Alanyl-D-alanine. ATP + 2 D-Alanine <=> ADP + Orthophosphate + D-Alanyl-D-alanine (R01150, EC 6.3.2.4). Catalysed by D-alanine-D-alanine ligase: ddl_1 (HUW46_03905), ddl_2 (HUW46_06253).
  di-trans,poly-cis-Undecaprenyl diphosphate => di-trans,poly-cis-Undecaprenyl phosphate. di-trans,poly-cis-Undecaprenyl diphosphate + H2O <=> di-trans,poly-cis-Undecaprenyl phosphate + Orthophosphate (R05627, EC 3.6.1.27). Catalysed by undecaprenyl-diphosphatase: uppP_1 (HUW46_07621), uppP_2 (HUW46_08439).

Other genes on the map:
  pbpB (HUW46_00403): cell division protein FtsI (penicillin-binding protein 3) [K03587; EC 3.4.16.4]
  ftsW_1 (HUW46_00398): peptidoglycan glycosyltransferase [K03588; EC 2.4.99.28]
  ftsW_2 (HUW46_01093): peptidoglycan glycosyltransferase [K03588; EC 2.4.99.28]
  rodA_2 (HUW46_03809): peptidoglycan glycosyltransferase [K03588; EC 2.4.99.28]
  pbpA (HUW46_03810): penicillin-binding protein A [K05364]

This pathway is Peptidoglycan biosynthesis - Amycolatopsis sp. CA-230715.
KEGG pathway amyz00550
Class: Metabolism > Glycan biosynthesis and metabolism

Peptidoglycan is a macromolecule made of long aminosugar strands cross-linked by short peptides. It forms the cell wall in bacteria surrounding the cytoplasmic membrane. The glycan strands are typically comprised of repeating N-acetylglucosamine (GlcNAc) and N-acetylmuramic acid (MurNAc) disaccharides. Each MurNAc is linked to a peptide of three to five amino acid residues. Disaccharide subunits are first assembled on the cytoplasmic side of the bacterial membrane on a polyisoprenoid anchor (lipid I and II). Polymerization of disaccharide subunits by transglycosylases and cross-linking of glycan strands by transpeptidases occur on the other side of the membrane. Bacterial cell wall biosynthesis inhibitors form a major class of antibiotics.
